One subsystem of blankName (saracardoso/Metabolic_Models), a genome-scale metabolic model of Homo sapiens: 4034 reactions and 586 genes (part 15 of 21).

2832. Transport of Taurodeoxycholate
   ATP [cytosol] + H2O [cytosol] + taurodeoxycholate [cytosol] -> ADP [cytosol] + H+ [cytosol] + Pi [cytosol] + taurodeoxycholate [extracellular]
   Genes: ABCB11 or ABCC3 or ABCC11 Closed in the default model.

2833. Transport of Prostaglandin A2, Intracellular
   prostaglandin A2 [mitochondria] -> prostaglandin A2 [cytosol] Closed in the default model.

2834. Transport of Prostaglandin J2, Diffusion
   prostaglandin J2 [cytosol] -> prostaglandin J2 [extracellular] Closed in the default model.

2835. Transport of Lipoxin A4, Proton Symport
   H+ [cytosol] + lipoxin A4 [cytosol] <-> H+ [extracellular] + lipoxin A4 [extracellular]
   Evidence: PMID 7810593

2836. Transport of Lipoxin B4, Proton Symport
   H+ [cytosol] + lipoxin B4 [cytosol] -> H+ [extracellular] + lipoxin B4 [extracellular]
   Evidence: PMID 7810593 Closed in the default model.

2837. Transport of Anandamide, Diffusion
   anandamide [cytosol] <-> anandamide [extracellular]
   Evidence: PMID 15979096, 15930521

2838. Transport of 5, 6-EET, Active Transport
   5,6-EET [cytosol] + ATP [cytosol] + H2O [cytosol] -> ADP [cytosol] + H+ [cytosol] + Pi [cytosol] + 5,6-EET [extracellular]
   Evidence: PMID 9831619, 5555776, 23104810 Closed in the default model.

2839. Transport of 5, 6-EET, Diffusion
   5,6-EET [cytosol] <-> 5,6-EET [extracellular]

2840. Transport of 8, 9-EET, Diffusion
   8,9-EET [cytosol] <-> 8,9-EET [extracellular]

2841. Transport of 8, 9-EET, Active Transport
   8,9-EET [cytosol] + ATP [cytosol] + H2O [cytosol] -> ADP [cytosol] + H+ [cytosol] + Pi [cytosol] + 8,9-EET [extracellular]
   Evidence: PMID 9831619, 5555776, 23104810 Closed in the default model.

2842. Transport of 9 (10)-Epome, Active Transport
   9(10)-EpOME [cytosol] + ATP [cytosol] + H2O [cytosol] -> ADP [cytosol] + H+ [cytosol] + Pi [cytosol] + 9(10)-EpOME [extracellular]
   Evidence: PMID 9831619, 5555776, 23104810 Closed in the default model.

2843. Transport of 9 (10)-Epome, Diffusion
   9(10)-EpOME [cytosol] <-> 9(10)-EpOME [extracellular]

2844. Transport of 12 (13)-Epome, FATP
   12(13)-EpOME [cytosol] + ATP [cytosol] + H2O [cytosol] -> ADP [cytosol] + H+ [cytosol] + Pi [cytosol] + 12(13)-EpOME [extracellular]
   Evidence: PMID 9831619, 5555776, 23104810 Closed in the default model.

2845. Transport of 12 (13)-Epome, Diffusion
   12(13)-EpOME [cytosol] <-> 12(13)-EpOME [extracellular]

2846. Transport of 6-Oxo-Prostaglandin F1Alpha, Intracellular
   6-oxo-prostaglandin F1alpha [endoplasmic reticulum] -> 6-oxo-prostaglandin F1alpha [cytosol] Closed in the default model.

2847. Transport of 5Beta-Cholestane-3Alpha, 7Alpha, 12Alpha, 24S, 25-Pentol, Active Transport
   ATP [cytosol] + H2O [cytosol] + 5beta-cholestane-3alpha,7alpha,12alpha,24s,25-pentol [cytosol] -> ADP [cytosol] + H+ [cytosol] + Pi [cytosol] + 5beta-cholestane-3alpha,7alpha,12alpha,24s,25-pentol [extracellular]
   Genes: ABCB11 or ABCC3 or ABCC11 Closed in the default model.

2848. Active Transport of 8-Dehydrocholesterol
   ATP [cytosol] + H2O [cytosol] + 8-Dehydrocholesterol [cytosol] -> ADP [cytosol] + H+ [cytosol] + Pi [cytosol] + 8-Dehydrocholesterol [extracellular] Closed in the default model.

2849. Transport of 8-Dehydrocholesterol, Diffusion
   8-Dehydrocholesterol [cytosol] -> 8-Dehydrocholesterol [extracellular] Closed in the default model.

2850. Transport of Acetyl-Alanine
   N-acetyl-L-alanine [cytosol] -> N-acetyl-L-alanine [extracellular] Closed in the default model.

2851. Transport of N-Acetyl-L-Asparagine
   N-acetyl-L-asparagine [cytosol] -> N-acetyl-L-asparagine [extracellular] Closed in the default model.

2852. Transport for Beta-Hydroxy-Beta-Methylbutyrate
   beta-hydroxy-beta-methylbutyrate [cytosol] <-> beta-hydroxy-beta-methylbutyrate [extracellular]

2853. Transport of 6-Trans-Leukotriene B4, Active Transport
   6-trans-LTB4 [cytosol] + ATP [cytosol] + H2O [cytosol] -> ADP [cytosol] + H+ [cytosol] + Pi [cytosol] + 6-trans-LTB4 [extracellular]
   Evidence: PMID 7966417

2854. Transport of Cis, Cis-11, 14-Eicosadienoyl Coenzyme A, Active Transport
   ATP [cytosol] + H2O [cytosol] + Cis,Cis-11,14-Eicosadienoic Acid [cytosol] -> ADP [cytosol] + H+ [cytosol] + Pi [cytosol] + Cis,Cis-11,14-Eicosadienoic Acid [extracellular]
   Evidence: PMID 24653705, 9831619, 5555776, 23104810 Closed in the default model.

2855. Transport of Cis, Cis-11, 14-Eicosadienoyl Coenzyme A, Diffusion
   Cis,Cis-11,14-Eicosadienoic Acid [cytosol] <-> Cis,Cis-11,14-Eicosadienoic Acid [extracellular]

2856. Transport of Androsterone Sulfate
   androsterone sulfate [cytosol] <-> androsterone sulfate [extracellular]
   Evidence: PMID 20649839, 16317684

2857. Transport of 5, 12, 20-Trihete, Active Transport
   5,12,20-TriHETE [cytosol] + ATP [cytosol] + H2O [cytosol] -> ADP [cytosol] + H+ [cytosol] + Pi [cytosol] + 5,12,20-TriHETE [extracellular]
   Evidence: PMID 7966417 Closed in the default model.

2858. Transport of Leukotriene B5, Active Transport
   ATP [cytosol] + H2O [cytosol] + leukotriene B5 [cytosol] -> ADP [cytosol] + H+ [cytosol] + Pi [cytosol] + leukotriene B5 [extracellular]
   Evidence: PMID 7966417

2859. Intracellular Transport of Cortisone
   cortisone [endoplasmic reticulum] -> cortisone [cytosol]
   Evidence: PMID 20649839, 16317684 Closed in the default model.

2860. Extracellular Transport of Cortisone
   cortisone [cytosol] <-> cortisone [extracellular]
   Evidence: PMID 20649839, 16317684

2861. Transport of Dodecanedioic Acid by FATP
   ATP [cytosol] + H2O [cytosol] + Dodecanedioic Acid [cytosol] -> ADP [cytosol] + H+ [cytosol] + Pi [cytosol] + Dodecanedioic Acid [extracellular]
   Evidence: PMID 24653705, 9831619, 5555776, 23104810 Closed in the default model.

2862. Transport of Dodecanedioic Acid by Diffusion
   Dodecanedioic Acid [cytosol] <-> Dodecanedioic Acid [extracellular]

2863. Transport of N-Formimidoyl-L-Glutamate
   N-formimino-L-glutamate [cytosol] -> N-formimino-L-glutamate [extracellular] Closed in the default model.

2864. Transport of Galactitol
   galactitol [cytosol] <-> galactitol [extracellular]

2865. Transport of Glycerol-2-Phosphate
   2 H+ [cytosol] + Glycerol 2-Phosphate [cytosol] -> 2 H+ [extracellular] + Glycerol 2-Phosphate [extracellular] Closed in the default model.

2866. Transport of Methylmalonate, Antiport with Phsophate
   methylmalonate [cytosol] + Pi [extracellular] -> Pi [cytosol] + methylmalonate [extracellular]
   Evidence: PMID 18213522 Closed in the default model.

2867. Transport of Hexadecanediocacid by FATP
   ATP [cytosol] + H2O [cytosol] + Hexadecanediocacid [cytosol] -> ADP [cytosol] + H+ [cytosol] + Pi [cytosol] + Hexadecanediocacid [extracellular]
   Evidence: PMID 24653705, 9831619, 5555776, 23104810 Closed in the default model.

2868. Transport of Hexadecanediocacid by Diffusion
   Hexadecanediocacid [cytosol] <-> Hexadecanediocacid [extracellular]
   Evidence: PMID 10331655, 11478366

2869. Transport of Homogentisate
   homogentisate [cytosol] <-> homogentisate [extracellular]

2870. Transport of Homocitrulline
   Homocitrulline [cytosol] <-> Homocitrulline [extracellular]

2871. 3- (3-Hydroxyphenyl)Propionate Transport via Proton Symport, Reversible into Caco 2 Cells
   H+ [extracellular] + 3-(3-Hydroxy-Phenyl)Propionate [extracellular] <-> H+ [cytosol] + 3-(3-Hydroxy-Phenyl)Propionate [cytosol]
   Evidence: PMID 15479001, 12663291, 12739169

2872. Transport of Hexanoate, Peroxisome
   hexanoyl-CoA [peroxisome] <-> hexanoyl-CoA [cytosol]

2873. MAR00169
   hexanoyl-CoA [cytosol] <-> hexanoyl-CoA [mitochondria]
   Genes: DBI

2874. Transport of Hexanoate, Cytosol
   hexanoyl-CoA [cytosol] <-> hexanoyl-CoA [extracellular]

2875. Transport of W-Carboxy Leukotriene B4, Active Transport
   20-COOH-LTB4 [cytosol] + ATP [cytosol] + H2O [cytosol] -> ADP [cytosol] + H+ [cytosol] + Pi [cytosol] + 20-COOH-LTB4 [extracellular]
   Evidence: PMID 7966417 Closed in the default model.

2876. Transport of W-Hydroxyl Leukotriene B4, Intracellular Transport
   20-OH-LTB4 [endoplasmic reticulum] + ATP [endoplasmic reticulum] + H2O [endoplasmic reticulum] -> 20-OH-LTB4 [cytosol] + ADP [endoplasmic reticulum] + H+ [endoplasmic reticulum] + Pi [endoplasmic reticulum]
   Evidence: PMID 7966417 Closed in the default model.

2877. Transport of W-Hydroxyl Leukotriene B4, Active Transport
   20-OH-LTB4 [cytosol] + ATP [cytosol] + H2O [cytosol] -> ADP [cytosol] + H+ [cytosol] + Pi [cytosol] + 20-OH-LTB4 [extracellular]
   Evidence: PMID 7966417 Closed in the default model.

2878. Transport of L-Pipecolic Acid by Sodium Symport, Extracellular
   Na+ [cytosol] + L-pipecolate [cytosol] <-> Na+ [extracellular] + L-pipecolate [extracellular]
   Evidence: PMID 7464982

2879. Transport of L-Pipecolic Acid by Sodium Symport, Intracellular
   Na+ [cytosol] + L-pipecolate [cytosol] <-> L-pipecolate [peroxisome] + Na+ [peroxisome]
   Evidence: PMID 7464982

2880. Transport of Lathosterol, Energy Dependant
   ATP [cytosol] + H2O [cytosol] + lathosterol [cytosol] -> ADP [cytosol] + H+ [cytosol] + Pi [cytosol] + lathosterol [extracellular] Closed in the default model.

2881. Transport of Lathosterol, Diffusion
   lathosterol [cytosol] <-> lathosterol [extracellular]

2882. Transport of (R)-Mevalonate
   (R)-mevalonate [cytosol] <-> (R)-mevalonate [extracellular]
   Evidence: PMID 3643925

2883. Transport of N- (Omega)-Hydroxyarginine, Diffusion
   N-(omega)-hydroxyarginine [cytosol] -> N-(omega)-hydroxyarginine [extracellular] Closed in the default model.

2884. Transport of Phenylacetate by Diffusion
   phenylacetate [cytosol] <-> phenylacetate [extracellular]

2885. Transport of Erythro-5-Hydroxy-L-Lysinium, Diffusion
   L-hydroxylysine [cytosol] <-> L-hydroxylysine [extracellular]

2886. Transport of O-Phospho-L-Serine, Diffusion
   3-phosphoserine [cytosol] <-> 3-phosphoserine [extracellular]

2887. Transport of L-Saccharopinate, Intracellular
   saccharopine [cytosol] -> saccharopine [mitochondria] Closed in the default model.

2888. Transport of L-Saccharopinate, Extracellular
   saccharopine [cytosol] -> saccharopine [extracellular] Closed in the default model.

2889. Transport of Sebacic Acid by Diffusion
   Sebacicacid [cytosol] <-> Sebacicacid [extracellular]
   Evidence: PMID 20086080, 16829065, 19801636, 10446294

2890. Transport of Suberic Acid by Diffusion
   Suberic Acid [cytosol] <-> Suberic Acid [extracellular]
   Evidence: PMID 20086080, 16829065, 19801636, 10446294

2891. Transport of Cis-5, 8-Tetradecadienoic Acid, Active Transport
   ATP [cytosol] + H2O [cytosol] + Cia-5,8, Tetradecadienoic Acid [cytosol] -> ADP [cytosol] + H+ [cytosol] + Pi [cytosol] + Cia-5,8, Tetradecadienoic Acid [extracellular]
   Evidence: PMID 24653705, 9831619, 5555776, 23104810 Closed in the default model.

2892. Transport of Cis-5, 8-Tetradecadienoic Acid, Diffusion
   Cia-5,8, Tetradecadienoic Acid [cytosol] -> Cia-5,8, Tetradecadienoic Acid [extracellular] Closed in the default model.

2893. Transport of L-Threonate by Active Transport
   ATP [cytosol] + H2O [cytosol] + threonate [cytosol] -> ADP [cytosol] + H+ [cytosol] + Pi [cytosol] + threonate [extracellular]
   Evidence: PMID 10420182 Closed in the default model.

2894. Transport of Urocanate
   urocanate [cytosol] <-> urocanate [extracellular]

2895. Transport of W-Hydroxyl Arachidonic Acid, Intracellular
   10-HETE [endoplasmic reticulum] + ATP [endoplasmic reticulum] + H2O [endoplasmic reticulum] -> 10-HETE [cytosol] + ADP [endoplasmic reticulum] + H+ [endoplasmic reticulum] + Pi [endoplasmic reticulum]
   Evidence: PMID 24653705, 9831619, 5555776, 23104810 Closed in the default model.

2896. Transport of Acetyl Isoleucine, Intracellular
   Acetyl Isoleucine (Chemspider Id: 9964364) [mitochondria] -> Acetyl Isoleucine (Chemspider Id: 9964364) [cytosol] Closed in the default model.

2897. Transport of Acetyl Isoleucine, Extracellular
   Acetyl Isoleucine (Chemspider Id: 9964364) [cytosol] -> Acetyl Isoleucine (Chemspider Id: 9964364) [extracellular] Closed in the default model.

2898. Transport of Acetyl Leucine, Intracellular
   N-Acetylleucine [mitochondria] -> N-Acetylleucine [cytosol] Closed in the default model.

2899. Transport of Acetyl Leucine, Extracellular
   N-Acetylleucine [cytosol] -> N-Acetylleucine [extracellular] Closed in the default model.

2900. Transport of Acetyl Homoserine, Intracellular
   Acetylhomoserine [mitochondria] -> Acetylhomoserine [cytosol] Closed in the default model.

2901. Transport of Acetyl Homoserine, Extracellular
   Acetylhomoserine [cytosol] -> Acetylhomoserine [extracellular] Closed in the default model.

2902. Transport of Phenylacetylglycine, Extracellular
   Phenylacetylglycine_phacgly [cytosol] -> Phenylacetylglycine_phacgly [extracellular] Closed in the default model.

2903. Transport of Estriol
   ATP [cytosol] + estriol [cytosol] + H2O [cytosol] -> ADP [cytosol] + estriol [extracellular] + H+ [cytosol] + Pi [cytosol]
   Evidence: PMID 19489700 Closed in the default model.

2904. P-Cresol Uptake into the Liver
   P-Cresol [extracellular] -> P-Cresol [cytosol]
   Evidence: PMID 21343587 Closed in the default model.

2905. Transport of Trehalose, Reversible
   trehalose [extracellular] -> trehalose [cytosol]
   Evidence: PMID 12065209 Closed in the default model.

2906. Transport of 16Alpha-Hydroxyestrone
   16alpha-hydroxyestrone [cytosol] <-> 16alpha-hydroxyestrone [extracellular]
   Evidence: PMID 24870542

2907. Transport of Maltotetraose, Reversible
   maltotetraose [extracellular] <-> maltotetraose [cytosol]
   Evidence: PMID 24870542

2908. Transport of 6,7-Dihydrobiopterin
   dihydrobiopterin [cytosol] <-> dihydrobiopterin [extracellular]
   Evidence: PMID 24870542

2909. Transport of AlaArgCys, Extracellular
   H+ [extracellular] + Alanyl-Arginyl-Cysteine [extracellular] -> H+ [cytosol] + Alanyl-Arginyl-Cysteine [cytosol]
   Genes: SLC15A1 or SLC15A2 Closed in the default model.

2910. Transport of AlaArgGly, Extracellular
   H+ [extracellular] + Alanyl-Arginyl-Glycine [extracellular] -> H+ [cytosol] + Alanyl-Arginyl-Glycine [cytosol]
   Genes: SLC15A1 or SLC15A2 Closed in the default model.

2911. Transport of AlaAsnLeu, Extracellular
   H+ [extracellular] + Alanyl-Asparaginyl-Leucine [extracellular] -> H+ [cytosol] + Alanyl-Asparaginyl-Leucine [cytosol]
   Genes: SLC15A1 or SLC15A2 Closed in the default model.

2912. Transport of AlaGlyLys, Extracellular
   H+ [extracellular] + Alanyl-Glycyl-Lysine [extracellular] -> H+ [cytosol] + Alanyl-Glycyl-Lysine [cytosol]
   Genes: SLC15A1 or SLC15A2 Closed in the default model.

2913. Transport of AlaHisAla, Extracellular
   H+ [extracellular] + Alanyl-Histidyl-Alanine [extracellular] -> H+ [cytosol] + Alanyl-Histidyl-Alanine [cytosol]
   Genes: SLC15A1 or SLC15A2 Closed in the default model.

2914. Transport of AlaLysThr, Extracellular
   H+ [extracellular] + Alanyl-Lysine-Threonine [extracellular] -> H+ [cytosol] + Alanyl-Lysine-Threonine [cytosol]
   Genes: SLC15A1 or SLC15A2 Closed in the default model.

2915. Transport of ArgAlaAla, Extracellular
   H+ [extracellular] + Arginyl-Alanyl-Alanine [extracellular] -> H+ [cytosol] + Arginyl-Alanyl-Alanine [cytosol]
   Genes: SLC15A1 or SLC15A2 Closed in the default model.

2916. Transport of ArgAlaPhe, Extracellular
   H+ [extracellular] + Arginyl-Alanine-Phenylalanine [extracellular] -> H+ [cytosol] + Arginyl-Alanine-Phenylalanine [cytosol]
   Genes: SLC15A1 or SLC15A2 Closed in the default model.

2917. Transport of ArgAlaThr, Extracellular
   H+ [extracellular] + Arginyl-Alanyl-Threonine [extracellular] -> H+ [cytosol] + Arginyl-Alanyl-Threonine [cytosol]
   Genes: SLC15A1 or SLC15A2 Closed in the default model.

2918. Transport of ArgArg, Extracellular
   H+ [extracellular] + Arginyl-Arginine [extracellular] -> H+ [cytosol] + Arginyl-Arginine [cytosol]
   Genes: SLC15A1 or SLC15A2 Closed in the default model.

2919. Transport of ArgArgLys, Extracellular
   H+ [extracellular] + Arginyl-Arginyl-Lysine [extracellular] -> H+ [cytosol] + Arginyl-Arginyl-Lysine [cytosol]
   Genes: SLC15A1 or SLC15A2 Closed in the default model.

2920. Transport of ArgArgMet, Extracellular
   H+ [extracellular] + Arginyl-Arginyl-Metheonine [extracellular] -> H+ [cytosol] + Arginyl-Arginyl-Metheonine [cytosol]
   Genes: SLC15A1 or SLC15A2 Closed in the default model.

2921. Transport of ArgCysGly, Extracellular
   H+ [extracellular] + Arginyl-Cystinyl-Glycine [extracellular] -> H+ [cytosol] + Arginyl-Cystinyl-Glycine [cytosol]
   Genes: SLC15A1 or SLC15A2 Closed in the default model.

2922. Transport of ArgCysSer, Extracellular
   H+ [extracellular] + Arginyl-Cystinyl-Serine [extracellular] -> H+ [cytosol] + Arginyl-Cystinyl-Serine [cytosol]
   Genes: SLC15A1 or SLC15A2 Closed in the default model.

2923. Transport of ArgGluGlu, Extracellular
   H+ [extracellular] + Arginyl-Glutamyl-Glutamate [extracellular] -> H+ [cytosol] + Arginyl-Glutamyl-Glutamate [cytosol]
   Genes: SLC15A1 or SLC15A2 Closed in the default model.

2924. Transport of ArgGluPro, Extracellular
   H+ [extracellular] + Arginyl-Glutamyl-Proline [extracellular] -> H+ [cytosol] + Arginyl-Glutamyl-Proline [cytosol]
   Genes: SLC15A1 or SLC15A2 Closed in the default model.

2925. Transport of ArgGlyGly, Extracellular
   H+ [extracellular] + Arginyl-Glycyl-Glycine [extracellular] -> H+ [cytosol] + Arginyl-Glycyl-Glycine [cytosol]
   Genes: SLC15A1 or SLC15A2 Closed in the default model.

2926. Transport of ArgHisThr, Extracellular
   H+ [extracellular] + Arginyl-Histidyl-Threonine [extracellular] -> H+ [cytosol] + Arginyl-Histidyl-Threonine [cytosol]
   Genes: SLC15A1 or SLC15A2 Closed in the default model.

2927. Transport of ArgLeuPhe, Extracellular
   H+ [extracellular] + Arginyl-Leucyl-Phenylalanine [extracellular] -> H+ [cytosol] + Arginyl-Leucyl-Phenylalanine [cytosol]
   Genes: SLC15A1 or SLC15A2 Closed in the default model.

2928. Transport of ArgLysAsp, Extracellular
   H+ [extracellular] + Arginyl-Lysyl-Aspartate [extracellular] -> H+ [cytosol] + Arginyl-Lysyl-Aspartate [cytosol]
   Genes: SLC15A1 or SLC15A2 Closed in the default model.

2929. Transport of ArgPheArg, Extracellular
   H+ [extracellular] + Arginyl-Phenylalanine-Arginine [extracellular] -> H+ [cytosol] + Arginyl-Phenylalanine-Arginine [cytosol]
   Genes: SLC15A1 or SLC15A2 Closed in the default model.

2930. Transport of ArgProMet, Extracellular
   H+ [extracellular] + Arginyl-Prolyl-Methionine [extracellular] -> H+ [cytosol] + Arginyl-Prolyl-Methionine [cytosol]
   Genes: SLC15A1 or SLC15A2 Closed in the default model.

2931. Transport of ArgProThr, Extracellular
   H+ [extracellular] + Arginyl-Prolyl-Threonine [extracellular] -> H+ [cytosol] + Arginyl-Prolyl-Threonine [cytosol]
   Genes: SLC15A1 or SLC15A2 Closed in the default model.

2932. Transport of ArgSerSer, Extracellular
   H+ [extracellular] + Arginyl-Seryl-Serine [extracellular] -> H+ [cytosol] + Arginyl-Seryl-Serine [cytosol]
   Genes: SLC15A1 or SLC15A2 Closed in the default model.

2933. Transport of ArgtyrVal, Extracellular
   H+ [extracellular] + Argtyrval [extracellular] -> H+ [cytosol] + Argtyrval [cytosol]
   Genes: SLC15A1 or SLC15A2 Closed in the default model.

2934. Transport of ArgValCys, Extracellular
   H+ [extracellular] + Arginyl-Valyl-Cysteine [extracellular] -> H+ [cytosol] + Arginyl-Valyl-Cysteine [cytosol]
   Genes: SLC15A1 or SLC15A2 Closed in the default model.

2935. Transport of ArgValTrp, Extracellular
   H+ [extracellular] + Arginyl-Valyl-Tryptophan [extracellular] -> H+ [cytosol] + Arginyl-Valyl-Tryptophan [cytosol]
   Genes: SLC15A1 or SLC15A2 Closed in the default model.

2936. Transport of AsnAsnArg, Extracellular
   H+ [extracellular] + Asparaginyl-Asparaginyl-Arginine [extracellular] -> H+ [cytosol] + Asparaginyl-Asparaginyl-Arginine [cytosol]
   Genes: SLC15A1 or SLC15A2 Closed in the default model.

2937. Transport of AsnCysCys, Extracellular
   H+ [extracellular] + Asparaginyl-Cysteinyl-Cysteine [extracellular] -> H+ [cytosol] + Asparaginyl-Cysteinyl-Cysteine [cytosol]
   Genes: SLC15A1 or SLC15A2 Closed in the default model.

2938. Transport of AsnMetPro, Extracellular
   H+ [extracellular] + Asparaginyl-Methionyl-Proline [extracellular] -> H+ [cytosol] + Asparaginyl-Methionyl-Proline [cytosol]
   Genes: SLC15A1 or SLC15A2 Closed in the default model.

2939. Transport of AsnPheAsp, Extracellular
   H+ [extracellular] + Asparaginyl-Phenylalanyl-Aspartate [extracellular] -> H+ [cytosol] + Asparaginyl-Phenylalanyl-Aspartate [cytosol]
   Genes: SLC15A1 or SLC15A2 Closed in the default model.

2940. Transport of AsnPheCys, Extracellular
   H+ [extracellular] + Asparaginyl-Phenylalanyl-Cysteine [extracellular] -> H+ [cytosol] + Asparaginyl-Phenylalanyl-Cysteine [cytosol]
   Genes: SLC15A1 or SLC15A2 Closed in the default model.

2941. Transport of AsntyrGly, Extracellular
   H+ [extracellular] + Asparaginyl-Tyrosyl-Glycine [extracellular] -> H+ [cytosol] + Asparaginyl-Tyrosyl-Glycine [cytosol]
   Genes: SLC15A1 or SLC15A2 Closed in the default model.

2942. Transport of AsntyrPhe, Extracellular
   H+ [extracellular] + Asparaginyl-Tyrosyl-Phenylalanine [extracellular] -> H+ [cytosol] + Asparaginyl-Tyrosyl-Phenylalanine [cytosol]
   Genes: SLC15A1 or SLC15A2 Closed in the default model.

2943. Transport of AsntyrThr, Extracellular
   H+ [extracellular] + Asparaginyl-Tyrosyl-Threonine [extracellular] -> H+ [cytosol] + Asparaginyl-Tyrosyl-Threonine [cytosol]
   Genes: SLC15A1 or SLC15A2 Closed in the default model.

2944. Transport of AspAlaArg, Extracellular
   H+ [extracellular] + Asparaginyl-Alanyl-Arginine [extracellular] -> H+ [cytosol] + Asparaginyl-Alanyl-Arginine [cytosol]
   Genes: SLC15A1 or SLC15A2 Closed in the default model.

2945. Transport of AspAsnGlu, Extracellular
   H+ [extracellular] + Aspartyl-Asparaginyl-Glutamate [extracellular] -> H+ [cytosol] + Aspartyl-Asparaginyl-Glutamate [cytosol]
   Genes: SLC15A1 or SLC15A2 Closed in the default model.

2946. Transport of AspGlu, Extracellular
   H+ [extracellular] + Aspartyl-Glutamate [extracellular] -> H+ [cytosol] + Aspartyl-Glutamate [cytosol]
   Genes: SLC15A1 or SLC15A2 Closed in the default model.

2947. Transport of AspGluPro, Extracellular
   H+ [extracellular] + Aspartyl-Glutamyl-Proline [extracellular] -> H+ [cytosol] + Aspartyl-Glutamyl-Proline [cytosol]
   Genes: SLC15A1 or SLC15A2 Closed in the default model.

2948. Transport of AspGluTrp, Extracellular
   H+ [extracellular] + Aspartyl-Glutamyl-Tryptophan [extracellular] -> H+ [cytosol] + Aspartyl-Glutamyl-Tryptophan [cytosol]
   Genes: SLC15A1 or SLC15A2 Closed in the default model.

2949. Transport of AspHisCys, Extracellular
   H+ [extracellular] + Aspartyl-Histidyl-Cysteine [extracellular] -> H+ [cytosol] + Aspartyl-Histidyl-Cysteine [cytosol]
   Genes: SLC15A1 or SLC15A2 Closed in the default model.

2950. Transport of AspHisPro, Extracellular
   H+ [extracellular] + Aspartyl-Histidyl-Proline [extracellular] -> H+ [cytosol] + Aspartyl-Histidyl-Proline [cytosol]
   Genes: SLC15A1 or SLC15A2 Closed in the default model.

2951. Transport of AspLysGlu, Extracellular
   H+ [extracellular] + Aspartyl-Lysyl-Glutamate [extracellular] -> H+ [cytosol] + Aspartyl-Lysyl-Glutamate [cytosol]
   Genes: SLC15A1 or SLC15A2 Closed in the default model.

2952. Transport of AspLysHis, Extracellular
   H+ [extracellular] + Aspartyl-Lysyl-Histidine [extracellular] -> H+ [cytosol] + Aspartyl-Lysyl-Histidine [cytosol]
   Genes: SLC15A1 or SLC15A2 Closed in the default model.

2953. Transport of AspMetAsp, Extracellular
   H+ [extracellular] + Aspartyl-Methionyl-Aspartate [extracellular] -> H+ [cytosol] + Aspartyl-Methionyl-Aspartate [cytosol]
   Genes: SLC15A1 or SLC15A2 Closed in the default model.

2954. Transport of AspProLys, Extracellular
   H+ [extracellular] + Aspartyl-Prolyl-Lysine [extracellular] -> H+ [cytosol] + Aspartyl-Prolyl-Lysine [cytosol]
   Genes: SLC15A1 or SLC15A2 Closed in the default model.

2955. Transport of AspValAsn, Extracellular
   H+ [extracellular] + Aspartyl-Valyl-Asparagine [extracellular] -> H+ [cytosol] + Aspartyl-Valyl-Asparagine [cytosol]
   Genes: SLC15A1 or SLC15A2 Closed in the default model.

2956. Transport of CysAsnMet, Extracellular
   H+ [extracellular] + Cystyl-Asparaginyl-Methionine [extracellular] -> H+ [cytosol] + Cystyl-Asparaginyl-Methionine [cytosol]
   Genes: SLC15A1 or SLC15A2 Closed in the default model.

2957. Transport of CysAspPhe, Extracellular
   H+ [extracellular] + Cystyl-Aspartyl-Phenylalanine [extracellular] -> H+ [cytosol] + Cystyl-Aspartyl-Phenylalanine [cytosol]
   Genes: SLC15A1 or SLC15A2 Closed in the default model.

2958. Transport of CysCys, Extracellular
   H+ [extracellular] + Cystyl-Cysteine [extracellular] -> H+ [cytosol] + Cystyl-Cysteine [cytosol]
   Genes: SLC15A1 or SLC15A2 Closed in the default model.

2959. Transport of CysGlnMet, Extracellular
   H+ [extracellular] + Cystyl-Glutaminyl-Methionine [extracellular] -> H+ [cytosol] + Cystyl-Glutaminyl-Methionine [cytosol]
   Genes: SLC15A1 or SLC15A2 Closed in the default model.

2960. Transport of CysGluHis, Extracellular
   H+ [extracellular] + Cystyl-Glutamyl-Histidine [extracellular] -> H+ [cytosol] + Cystyl-Glutamyl-Histidine [cytosol]
   Genes: SLC15A1 or SLC15A2 Closed in the default model.

2961. Transport of CysGluTrp, Extracellular
   H+ [extracellular] + Cystyl-Glutamyl-Tryptophan [extracellular] -> H+ [cytosol] + Cystyl-Glutamyl-Tryptophan [cytosol]
   Genes: SLC15A1 or SLC15A2 Closed in the default model.

2962. Transport of CysLeuThr, Extracellular
   H+ [extracellular] + Cystyl-Leucyl-Threonine [extracellular] -> H+ [cytosol] + Cystyl-Leucyl-Threonine [cytosol]
   Genes: SLC15A1 or SLC15A2 Closed in the default model.

2963. Transport of CysSerMet, Extracellular
   H+ [extracellular] + Cystyl-Seryl-Methionine [extracellular] -> H+ [cytosol] + Cystyl-Seryl-Methionine [cytosol]
   Genes: SLC15A1 or SLC15A2 Closed in the default model.

2964. Transport of CystyrAsn, Extracellular
   H+ [extracellular] + Cystyl-Tyrosyl-Asparagine [extracellular] -> H+ [cytosol] + Cystyl-Tyrosyl-Asparagine [cytosol]
   Genes: SLC15A1 or SLC15A2 Closed in the default model.

2965. Transport of GlnAsnGln, Extracellular
   H+ [extracellular] + Glutaminyl-Asparaginyl-Glutamine [extracellular] -> H+ [cytosol] + Glutaminyl-Asparaginyl-Glutamine [cytosol]
   Genes: SLC15A1 or SLC15A2 Closed in the default model.

2966. Transport of GlnHisHis, Extracellular
   H+ [extracellular] + Glutaminyl-Histidyl-Histidine [extracellular] -> H+ [cytosol] + Glutaminyl-Histidyl-Histidine [cytosol]
   Genes: SLC15A1 or SLC15A2 Closed in the default model.

2967. Transport of GlnHisLys, Extracellular
   H+ [extracellular] + Glutaminyl-Histidyl-Lysine [extracellular] -> H+ [cytosol] + Glutaminyl-Histidyl-Lysine [cytosol]
   Genes: SLC15A1 or SLC15A2 Closed in the default model.

2968. Transport of GlnLysLys, Extracellular
   H+ [extracellular] + Glutaminyl-Lysyl-Lysine [extracellular] -> H+ [cytosol] + Glutaminyl-Lysyl-Lysine [cytosol]
   Genes: SLC15A1 or SLC15A2 Closed in the default model.

2969. Transport of GlnLysTrp, Extracellular
   H+ [extracellular] + Glutaminyl-Lysyl-Tryptophan [extracellular] -> H+ [cytosol] + Glutaminyl-Lysyl-Tryptophan [cytosol]
   Genes: SLC15A1 or SLC15A2 Closed in the default model.

2970. Transport of GlnProGlu, Extracellular
   H+ [extracellular] + Glutaminyl-Prolyl-Glutamate [extracellular] -> H+ [cytosol] + Glutaminyl-Prolyl-Glutamate [cytosol]
   Genes: SLC15A1 or SLC15A2 Closed in the default model.

2971. Transport of GlnTrpGlu, Extracellular
   H+ [extracellular] + Glutaminyl-Tryptophanyl-Glutamate [extracellular] -> H+ [cytosol] + Glutaminyl-Tryptophanyl-Glutamate [cytosol]
   Genes: SLC15A1 or SLC15A2 Closed in the default model.

2972. Transport of GlntyrLeu, Extracellular
   H+ [extracellular] + Glutaminyl-Tyrosyl-Leucine [extracellular] -> H+ [cytosol] + Glutaminyl-Tyrosyl-Leucine [cytosol]
   Genes: SLC15A1 or SLC15A2 Closed in the default model.

2973. Transport of GluArgLeu, Extracellular
   H+ [extracellular] + Glutaminyl-Arginyl-Leucine [extracellular] -> H+ [cytosol] + Glutaminyl-Arginyl-Leucine [cytosol]
   Genes: SLC15A1 or SLC15A2 Closed in the default model.

2974. Transport of GluAsnLeu, Extracellular
   H+ [extracellular] + Glutaminyl-Asparaginyl-Leucine [extracellular] -> H+ [cytosol] + Glutaminyl-Asparaginyl-Leucine [cytosol]
   Genes: SLC15A1 or SLC15A2 Closed in the default model.

2975. Transport of GluGlu, Extracellular
   H+ [extracellular] + Glutamyl-Glutamate [extracellular] -> H+ [cytosol] + Glutamyl-Glutamate [cytosol]
   Genes: SLC15A1 or SLC15A2 Closed in the default model.

2976. Transport of GluIleLys, Extracellular
   H+ [extracellular] + Glutamyl-Isoleucyl-Lysine [extracellular] -> H+ [cytosol] + Glutamyl-Isoleucyl-Lysine [cytosol]
   Genes: SLC15A1 or SLC15A2 Closed in the default model.

2977. Transport of GluLeu, Extracellular
   H+ [extracellular] + Glutamyl-Leucine [extracellular] -> H+ [cytosol] + Glutamyl-Leucine [cytosol]
   Genes: SLC15A1 or SLC15A2 Closed in the default model.

2978. Transport of GluMet, Extracellular
   H+ [extracellular] + Glutamyl-Methionine [extracellular] -> H+ [cytosol] + Glutamyl-Methionine [cytosol]
   Genes: SLC15A1 or SLC15A2 Closed in the default model.

2979. Transport of GluMetHis, Extracellular
   H+ [extracellular] + Glutamyl-Methioninyl-Histidine [extracellular] -> H+ [cytosol] + Glutamyl-Methioninyl-Histidine [cytosol]
   Genes: SLC15A1 or SLC15A2 Closed in the default model.

2980. Transport of GluThr, Extracellular
   H+ [extracellular] + Glutamyl-Threonine [extracellular] -> H+ [cytosol] + Glutamyl-Threonine [cytosol]
   Genes: SLC15A1 or SLC15A2 Closed in the default model.

2981. Transport of GluThrLys, Extracellular
   H+ [extracellular] + Glutamyl-Threonyl-Lysine [extracellular] -> H+ [cytosol] + Glutamyl-Threonyl-Lysine [cytosol]
   Genes: SLC15A1 or SLC15A2 Closed in the default model.

2982. Transport of GluTrpAla, Extracellular
   H+ [extracellular] + Glutamyl-Tryptophanyl-Alanine [extracellular] -> H+ [cytosol] + Glutamyl-Tryptophanyl-Alanine [cytosol]
   Genes: SLC15A1 or SLC15A2 Closed in the default model.

2983. Transport of GlyHisAsn, Extracellular
   H+ [extracellular] + Glycyl-Histidyl-Asparagine [extracellular] -> H+ [cytosol] + Glycyl-Histidyl-Asparagine [cytosol]
   Genes: SLC15A1 or SLC15A2 Closed in the default model.

2984. Transport of GlyHisLys, Extracellular
   H+ [extracellular] + Glycyl-Histidyl-Lysine [extracellular] -> H+ [cytosol] + Glycyl-Histidyl-Lysine [cytosol]
   Genes: SLC15A1 or SLC15A2 Closed in the default model.

2985. Transport of GlyLysCys, Extracellular
   H+ [extracellular] + Glycyl-Lysyl-Cysteine [extracellular] -> H+ [cytosol] + Glycyl-Lysyl-Cysteine [cytosol]
   Genes: SLC15A1 or SLC15A2 Closed in the default model.

2986. Transport of GlyLysPhe, Extracellular
   H+ [extracellular] + Glycyl-Lysyl-Phenylalanine [extracellular] -> H+ [cytosol] + Glycyl-Lysyl-Phenylalanine [cytosol]
   Genes: SLC15A1 or SLC15A2 Closed in the default model.

2987. Transport of GlytyrLys, Extracellular
   H+ [extracellular] + Glycyl-Tyrosyl-Lysine [extracellular] -> H+ [cytosol] + Glycyl-Tyrosyl-Lysine [cytosol]
   Genes: SLC15A1 or SLC15A2 Closed in the default model.

2988. Transport of GlyValHis, Extracellular
   H+ [extracellular] + Glycyl-Valyl-Histidine [extracellular] -> H+ [cytosol] + Glycyl-Valyl-Histidine [cytosol]
   Genes: SLC15A1 or SLC15A2 Closed in the default model.

2989. Transport of HisArgCys, Extracellular
   H+ [extracellular] + Histidyl-Arginyl-Cysteine [extracellular] -> H+ [cytosol] + Histidyl-Arginyl-Cysteine [cytosol]
   Genes: SLC15A1 or SLC15A2 Closed in the default model.

2990. Transport of HisArgSer, Extracellular
   H+ [extracellular] + Histidyl-Arginyl-Serine [extracellular] -> H+ [cytosol] + Histidyl-Arginyl-Serine [cytosol]
   Genes: SLC15A1 or SLC15A2 Closed in the default model.

2991. Transport of HisAsp, Extracellular
   H+ [extracellular] + Histidyl-Aspartate [extracellular] -> H+ [cytosol] + Histidyl-Aspartate [cytosol]
   Genes: SLC15A1 or SLC15A2 Closed in the default model.

2992. Transport of HisCysCys, Extracellular
   H+ [extracellular] + Histidyl-Cystyl-Cysteine [extracellular] -> H+ [cytosol] + Histidyl-Cystyl-Cysteine [cytosol]
   Genes: SLC15A1 or SLC15A2 Closed in the default model.

2993. Transport of HisGlnAla, Extracellular
   H+ [extracellular] + Histidyl-Glutaminyl-Alanine [extracellular] -> H+ [cytosol] + Histidyl-Glutaminyl-Alanine [cytosol]
   Genes: SLC15A1 or SLC15A2 Closed in the default model.

2994. Transport of HisGlu, Extracellular
   H+ [extracellular] + Histidyl-Glutamate [extracellular] -> H+ [cytosol] + Histidyl-Glutamate [cytosol]
   Genes: SLC15A1 or SLC15A2 Closed in the default model.

2995. Transport of HisGluGln, Extracellular
   H+ [extracellular] + Histidyl-Glutamyl-Glutamine [extracellular] -> H+ [cytosol] + Histidyl-Glutamyl-Glutamine [cytosol]
   Genes: SLC15A1 or SLC15A2 Closed in the default model.

2996. Transport of HisGlyLys, Extracellular
   H+ [extracellular] + Histidyl-Lysyl-Lysine [extracellular] -> H+ [cytosol] + Histidyl-Lysyl-Lysine [cytosol]
   Genes: SLC15A1 or SLC15A2 Closed in the default model.

2997. Transport of HisHisLys, Extracellular
   H+ [extracellular] + Histidyl-Histidyl-Lysine [extracellular] -> H+ [cytosol] + Histidyl-Histidyl-Lysine [cytosol]
   Genes: SLC15A1 or SLC15A2 Closed in the default model.

2998. Transport of HisLysAla, Extracellular
   H+ [extracellular] + Histidyl-Lysyl-Alanine [extracellular] -> H+ [cytosol] + Histidyl-Lysyl-Alanine [cytosol]
   Genes: SLC15A1 or SLC15A2 Closed in the default model.

2999. Transport of HisLysGlu, Extracellular
   H+ [extracellular] + Histidyl-Lysyl-Glutamate [extracellular] -> H+ [cytosol] + Histidyl-Lysyl-Glutamate [cytosol]
   Genes: SLC15A1 or SLC15A2 Closed in the default model.

3000. Transport of HisLysIle, Extracellular
   H+ [extracellular] + Histidyl-Lysyl-Isoleucine [extracellular] -> H+ [cytosol] + Histidyl-Lysyl-Isoleucine [cytosol]
   Genes: SLC15A1 or SLC15A2 Closed in the default model.

3001. Transport of HisLysThr, Extracellular
   H+ [extracellular] + Histidyl-Lysyl-Threonine [extracellular] -> H+ [cytosol] + Histidyl-Lysyl-Threonine [cytosol]
   Genes: SLC15A1 or SLC15A2 Closed in the default model.

3002. Transport of HisLysVal, Extracellular
   H+ [extracellular] + Histidyl-Lysyl-Valine [extracellular] -> H+ [cytosol] + Histidyl-Lysyl-Valine [cytosol]
   Genes: SLC15A1 or SLC15A2 Closed in the default model.

3003. Transport of HisMet, Extracellular
   H+ [extracellular] + Histidyl-Methionine [extracellular] -> H+ [cytosol] + Histidyl-Methionine [cytosol]
   Genes: SLC15A1 or SLC15A2 Closed in the default model.

3004. Transport of HisMetGln, Extracellular
   H+ [extracellular] + Histidyl-Methionyl-Glutamine [extracellular] -> H+ [cytosol] + Histidyl-Methionyl-Glutamine [cytosol]
   Genes: SLC15A1 or SLC15A2 Closed in the default model.

3005. Transport of HisPheArg, Extracellular
   H+ [extracellular] + Histidyl-Phenylalanyl-Arginine [extracellular] -> H+ [cytosol] + Histidyl-Phenylalanyl-Arginine [cytosol]
   Genes: SLC15A1 or SLC15A2 Closed in the default model.

3006. Transport of HisProLys, Extracellular
   H+ [extracellular] + Histidyl-Prolyl-Lysine [extracellular] -> H+ [cytosol] + Histidyl-Prolyl-Lysine [cytosol]
   Genes: SLC15A1 or SLC15A2 Closed in the default model.

3007. Transport of HisTrpHis, Extracellular
   H+ [extracellular] + Histidyl-Tryptophanyl-Histidine [extracellular] -> H+ [cytosol] + Histidyl-Tryptophanyl-Histidine [cytosol]
   Genes: SLC15A1 or SLC15A2 Closed in the default model.

3008. Transport of IleArgIle, Extracellular
   H+ [extracellular] + Isoleucyl-Arginyl-Isoleucine [extracellular] -> H+ [cytosol] + Isoleucyl-Arginyl-Isoleucine [cytosol]
   Genes: SLC15A1 or SLC15A2 Closed in the default model.

3009. Transport of IleAsnHis, Extracellular
   H+ [extracellular] + Isoleucyl-Asparaginyl-Histidine [extracellular] -> H+ [cytosol] + Isoleucyl-Asparaginyl-Histidine [cytosol]
   Genes: SLC15A1 or SLC15A2 Closed in the default model.

3010. Transport of IleAsp, Extracellular
   H+ [extracellular] + Isolecyl-Aspartate [extracellular] -> H+ [cytosol] + Isolecyl-Aspartate [cytosol]
   Genes: SLC15A1 or SLC15A2 Closed in the default model.

3011. Transport of IleGlnGlu, Extracellular
   H+ [extracellular] + Isolecyl-Glutaminyl-Glutamate [extracellular] -> H+ [cytosol] + Isolecyl-Glutaminyl-Glutamate [cytosol]
   Genes: SLC15A1 or SLC15A2 Closed in the default model.

3012. Transport of IleGlyArg, Extracellular
   H+ [extracellular] + Isolecyl-Glycyl-Arginine [extracellular] -> H+ [cytosol] + Isolecyl-Glycyl-Arginine [cytosol]
   Genes: SLC15A1 or SLC15A2 Closed in the default model.

3013. Transport of IleProLys, Extracellular
   H+ [extracellular] + Isolecyl-Prolyl-Lysine [extracellular] -> H+ [cytosol] + Isolecyl-Prolyl-Lysine [cytosol]
   Genes: SLC15A1 or SLC15A2 Closed in the default model.

3014. Transport of IleSerArg, Extracellular
   H+ [extracellular] + Isolecyl-Seryl-Arginine [extracellular] -> H+ [cytosol] + Isolecyl-Seryl-Arginine [cytosol]
   Genes: SLC15A1 or SLC15A2 Closed in the default model.

Subsystem: Transport reactions